Glycerolipid metabolism in Bacillus cereus subsp. cytotoxis (strain NVH 391-98)
Subsystem of Path2Models BMID000000141238, a genome-scale metabolic model of Bacillus cereus subsp. cytotoxis (strain NVH 391-98). It holds 15 reactions and 23 genes.
The model assigns no subsystems; reactions are grouped by the KEGG pathway of their KEGG reaction, so a group may be only a fragment of its pathway. Arrows are two-way because the pipeline did not curate directions.

1. ATP:(R)-glycerate 3-phosphotransferase (MNXR2756_i), EC 2.7.1.31
   H(+) + 3-phospho-D-glycerate + ADP <-> D-glycerate + ATP  (intracellular)
   Genes: BCER98_RS00930 [Bcer98_0146] or MetaCyc_GH2A_187_MONOMER

2. D-Glyceraldehyde:NAD+ oxidoreductase (MNXR2740_i), EC 1.2.1.3
   H2O + D-glyceraldehyde + NAD(+) <-> 2 H(+) + NADH(2-) + D-glycerate  (intracellular)
   Genes: BCER98_RS05480 [Bcer98_1006] or BCER98_RS11350 [Bcer98_2229] or MetaCyc_GH2A_2338_MONOMER

3. triacylglycerol acylhydrolase (MNXR32817_i), EC 3.1.1.3, 3.1.1.34, 3.1.1.79
   H2O + a triacylglycerol <-> H(+) + 1,2-diacyl-sn-glycerol + fatty acid anion  (intracellular)
   Genes: BCER98_RS17585 [Bcer98_3499] or MetaCyc_GH2A_1494_MONOMER

4. UDPglucose:1,2-diacylglycerol 3-D-glucosyltransferase (MNXR57071_i), EC 2.4.1.157
   H(+) + UDP + 3-D-Glucosyl-1,2-diacylglycerol <-> UDP-D-glucose(2-) + 1,2-diacyl-sn-glycerol  (intracellular)
   Genes: BCER98_RS02465 [Bcer98_0433]

5. 1,2-diacyl-sn-glycerol acylhydrolase (MNXR26420_i), EC 3.1.1.-, 3.1.1.3, 3.1.1.79
   H2O + 1,2-diacyl-sn-glycerol <-> H(+) + a monoacylglycerol + fatty acid anion  (intracellular)
   Genes: BCER98_RS17585 [Bcer98_3499]

6. 1-acylglycerol acylhydrolase (MNXR26352_i), EC 3.1.1.23, 3.1.1.79
   H2O + a monoacylglycerol <-> H(+) + fatty acid anion + alditol  (intracellular)

7. ATP:glycerol 3-phosphotransferase (MNXR2771_i), EC 2.7.1.30
   H(+) + sn-glycerol 3-phosphate(2-) + ADP <-> ATP + alditol  (intracellular)
   Genes: glpK [Bcer98_0807] or MetaCyc_GH2A_918_MONOMER

8. sn-glycerol-3-phosphate phosphohydrolase (MNXR2452_i), EC 3.1.3.21
   H2O + sn-glycerol 3-phosphate(2-) <-> alditol + phosphate  (intracellular)
   Genes: glpK [Bcer98_0807]

9. ATP:1,2-diacylglycerol 3-phosphotransferase (MNXR1417_i), EC 2.7.1.107
   H(+) + a 1,2-diacylglycerol-3-phosphate + ADP <-> ATP + 1,2-diacyl-sn-glycerol  (intracellular)
   Genes: BCER98_RS15265 [Bcer98_3028] or MetaCyc_GH2A_3137_MONOMER or MetaCyc_GH2A_3590_MONOMER

10. 1,2-diacyl-sn-glycerol 3-phosphate phosphohydrolase (MNXR4097_i), EC 3.1.3.4, 3.1.3.81
   1,2-diacyl-sn-glycerol + phosphate <-> a 1,2-diacylglycerol-3-phosphate + H2O  (intracellular)
   Genes: BCER98_RS15265 [Bcer98_3028]

11. acyl-CoA:1-acyl-sn-glycerol-3-phosphate 2-O-acyltransferase (MNXR7806_i), EC 2.3.1.51
   a 1,2-diacylglycerol-3-phosphate + CoA <-> 1-acyl-sn-glycerol 3-phosphate + acyl-CoA  (intracellular)
   Genes: BCER98_RS01185 [Bcer98_0202] or BCER98_RS08560 [Bcer98_1643] or MetaCyc_GH2A_243_MONOMER or MetaCyc_GH2A_1756_MONOMER

12. acyl-CoA:sn-glycerol-3-phosphate 1-O-acyltransferase (MNXR6027_i), EC 2.3.1.15
   CoA + 1-acyl-sn-glycerol 3-phosphate <-> acyl-CoA + sn-glycerol 3-phosphate(2-)  (intracellular)
   Genes: plsY [Bcer98_2253] or plsX [Bcer98_2505] or MetaCyc_GH2A_2613_MONOMER

13. acyl-CoA:1,2-diacyl-sn-glycerol O-acyltransferase (MNXR5828_i), EC 2.3.1.20
   CoA + a triacylglycerol <-> acyl-CoA + 1,2-diacyl-sn-glycerol  (intracellular)
   Genes: BCER98_RS17585 [Bcer98_3499]

14. UDPgalactose:1,2-diacylglycerol 3-beta-D-galactosyltransferase (MNXR56929_i), EC 2.4.1.46
   H(+) + UDP + 1,2-diacyl-3-beta-D-galactosyl-sn-glycerol <-> 1,2-diacyl-sn-glycerol + UDP-alpha-D-galactose  (intracellular)
   Genes: MetaCyc_GH2A_1824_MONOMER

15. ATP:glycerone phosphotransferase (MNXR1537_i), EC 2.7.1.29
   H(+) + ADP + glycerone phosphate <-> ATP + glycerone  (intracellular)
   Genes: dhaK [Bcer98_0787] or MetaCyc_GH2A_898_MONOMER